Pathway: Metabolic pathways - Cellulomonas sp. H30R-01 (part 6 of 7)
KEGG pathway celh01100
Organism: Cellulomonas sp. H30R-01 (Prokaryotes > Bacteria > Actinomycetota > Cellulomonas)
The steps and any description are KEGG's general ones. This genome's genes are matched to them by orthology.

## Further reactions
  3-Methyl-2-oxobutanoic acid <=> L-Valine. L-Valine + Pyruvate <=> 3-Methyl-2-oxobutanoic acid + L-Alanine (R01215, EC 2.6.1.66). Catalysed by alanine-synthesizing transaminase: GXP71_19630.
  3-Methyl-2-oxobutanoic acid <=> [Dihydrolipoyllysine-residue (2-methylpropanoyl)transferase] S-(2-methylpropanoyl)dihydrolipoyllysine. 3-Methyl-2-oxobutanoic acid + Enzyme N6-(lipoyl)lysine <=> [Dihydrolipoyllysine-residue (2-methylpropanoyl)transferase] S-(2-methylpropanoyl)dihydrolipoyllysine + CO2 (R01701, EC 1.2.4.4). Catalysed by 2-oxoisovalerate dehydrogenase E1 component subunit alpha: pdhA; 2-oxoisovalerate dehydrogenase E1 component subunit beta: GXP71_03115, GXP71_17645.
  2-Oxobutanoate <=> Propanoyl-CoA. 2-Oxobutanoate + CoA <=> Propanoyl-CoA + Formate (R06987, EC 2.3.1.54). Catalysed by formate C-acetyltransferase: pflB.
  2-Oxobutanoate <=> 2-(alpha-Hydroxypropyl)thiamine diphosphate. 2-Oxobutanoate + Thiamin diphosphate <=> 2-(alpha-Hydroxypropyl)thiamine diphosphate + CO2 (R10996, EC 1.2.4.4). Catalysed by 2-oxoisovalerate dehydrogenase E1 component subunit alpha: pdhA; 2-oxoisovalerate dehydrogenase E1 component subunit beta: GXP71_03115, GXP71_17645.
  2-(alpha-Hydroxypropyl)thiamine diphosphate <=> Enzyme N6-(S-propyldihydrolipoyl)lysine. 2-(alpha-Hydroxypropyl)thiamine diphosphate + Enzyme N6-(lipoyl)lysine <=> Enzyme N6-(S-propyldihydrolipoyl)lysine + Thiamin diphosphate (R10997, EC 1.2.4.4). Catalysed by 2-oxoisovalerate dehydrogenase E1 component subunit alpha: pdhA; 2-oxoisovalerate dehydrogenase E1 component subunit beta: GXP71_03115, GXP71_17645.
  (S)-3-Methyl-2-oxopentanoic acid <=> [Dihydrolipoyllysine-residue (2-methylpropanoyl)transferase] S-(2-methylbutanoyl)dihydrolipoyllysine. (S)-3-Methyl-2-oxopentanoic acid + Enzyme N6-(lipoyl)lysine <=> [Dihydrolipoyllysine-residue (2-methylpropanoyl)transferase] S-(2-methylbutanoyl)dihydrolipoyllysine + CO2 (R04225, EC 1.2.4.4). Catalysed by 2-oxoisovalerate dehydrogenase E1 component subunit alpha: pdhA; 2-oxoisovalerate dehydrogenase E1 component subunit beta: GXP71_03115, GXP71_17645.
  (S)-2-Methylbutanoyl-CoA <=> [Dihydrolipoyllysine-residue (2-methylpropanoyl)transferase] S-(2-methylbutanoyl)dihydrolipoyllysine. (S)-2-Methylbutanoyl-CoA + Enzyme N6-(dihydrolipoyl)lysine <=> CoA + [Dihydrolipoyllysine-residue (2-methylpropanoyl)transferase] S-(2-methylbutanoyl)dihydrolipoyllysine (R03174, EC 2.3.1.168). Catalysed by 2-oxoisovalerate dehydrogenase E2 component (dihydrolipoyl transacylase): GXP71_03110, GXP71_17650.
  alpha-D-Glucose <=> D-Fructose (R00878, EC 5.3.1.5). Catalysed by xylose isomerase: GXP71_19310.
  D-Fructose <=> D-Fructose 6-phosphate. ATP + D-Fructose <=> ADP + D-Fructose 6-phosphate (R00760, EC 2.7.1.4). Catalysed by fructokinase: GXP71_01200.
  D-Fructose 1-phosphate <=> Glycerone phosphate. D-Fructose 1-phosphate <=> Glycerone phosphate + D-Glyceraldehyde (R02568, EC 4.1.2.13). Catalysed by fructose-bisphosphate aldolase, class II: fbaA.
  D-Fructose 1-phosphate <=> D-Fructose 1,6-bisphosphate. ATP + D-Fructose 1-phosphate <=> ADP + D-Fructose 1,6-bisphosphate (R13203, EC 2.7.1.56). Catalysed by 1-phosphofructokinase: pfkB (GXP71_10980), GXP71_19990.
  D-Fructose <=> D-Fructose 1-phosphate. Protein N(pi)-phospho-L-histidine + D-Fructose <=> Protein histidine + D-Fructose 1-phosphate (R03232, EC 2.7.1.202). Catalysed by fructose PTS system EIIA component: GXP71_10975; fructose PTS system EIIBC or EIIC component: GXP71_10970.
  alpha-D-Glucose <=> beta-D-Glucose (R01602, EC 5.1.3.3). Catalysed by aldose 1-epimerase: GXP71_02725, GXP71_17895.
  beta-D-Glucose <=> beta-D-Glucose 6-phosphate. ATP + beta-D-Glucose <=> ADP + beta-D-Glucose 6-phosphate (R01600, EC 2.7.1.2). Catalysed by glucokinase: GXP71_03555, GXP71_07730.
  beta-D-Glucose <=> beta-D-Glucose 6-phosphate. Polyphosphate + beta-D-Glucose <=> Polyphosphate + beta-D-Glucose 6-phosphate (R02187, EC 2.7.1.63). Catalysed by polyphosphate glucokinase: GXP71_08100, GXP71_11205.
  alpha-D-Glucose <=> Dextrin. Dextrin + H2O <=> D-Glucose + Dextrin (R01791, EC 3.2.1.10). Catalysed by oligo-1,6-glucosidase: GXP71_02350.
  alpha-D-Glucose 6-phosphate <=> alpha-D-Glucose. Protein N(pi)-phospho-L-histidine + D-Glucose <=> Protein histidine + alpha-D-Glucose 6-phosphate (R02738, EC 2.7.1.199). Catalysed by sugar PTS system EIIA component: GXP71_09040.
  CTP <=> CMP. CTP + H2O <=> CMP + Diphosphate (R00515, EC 3.6.1.-). Catalysed by nucleoside triphosphate pyrophosphatase: GXP71_01605.
  CMP <=> Cytidine. CMP + H2O <=> Cytidine + Orthophosphate (R00511, EC 3.1.3.5). Catalysed by 5'-nucleotidase: GXP71_05055; 5'-nucleotidase: GXP71_13510; 5'/3'-nucleotidase: GXP71_19985.
  Cytidine <=> Uridine. Cytidine + H2O <=> Uridine + Ammonia (R01878, EC 3.5.4.5). Catalysed by cytidine deaminase: GXP71_01515.
  CMP <=> Cytidine. ATP + Cytidine <=> ADP + CMP (R00513, EC 2.7.1.48). Catalysed by uridine kinase: GXP71_10790.
  CMP <=> Cytidine. UTP + Cytidine <=> UDP + CMP (R00516). Catalysed by uridine kinase: GXP71_10790.
  CMP <=> Cytidine. GTP + Cytidine <=> GDP + CMP (R00517, EC 2.7.1.48). Catalysed by uridine kinase: GXP71_10790.
  CMP <=> Cytidine. dATP + Cytidine <=> dADP + CMP (R01548). Catalysed by uridine kinase: GXP71_10790.
  CMP <=> Cytidine. dGTP + Cytidine <=> dGDP + CMP (R02091). Catalysed by uridine kinase: GXP71_10790.
  CMP <=> Cytidine. dCTP + Cytidine <=> dCDP + CMP (R02371). Catalysed by uridine kinase: GXP71_10790.
  CMP <=> Cytidine. dUTP + Cytidine <=> dUDP + CMP (R02372). Catalysed by uridine kinase: GXP71_10790.
  CDP <=> CMP. ATP + CMP <=> ADP + CDP (R00512, EC 2.7.4.25). Catalysed by CMP/dCMP kinase: cmk (GXP71_06300).
  dCTP <=> dCMP. dCTP + H2O <=> dCMP + Diphosphate (R01668, EC 3.6.1.12). Catalysed by dCTP diphosphatase: GXP71_19995.
  dCTP <=> dUTP. dCTP + H2O <=> dUTP + Ammonia (R02325, EC 3.5.4.13). Catalysed by dCTP deaminase: GXP71_17905.
  dUDP <=> dUMP. ATP + dUMP <=> ADP + dUDP (R02098, EC 2.7.4.9). Catalysed by dTMP kinase: tmk.
  dUTP <=> UTP. UTP + Formate <=> dUTP + CO2 + H2O (R11635, EC 1.1.98.6). Catalysed by ribonucleoside-triphosphate reductase (formate): GXP71_12175.
  CTP <=> dCTP. CTP + Formate <=> dCTP + CO2 + H2O (R11636, EC 1.1.98.6). Catalysed by ribonucleoside-triphosphate reductase (formate): GXP71_12175.
  L-Serine <=> L-Cysteine. L-Serine + Hydrogen sulfide <=> L-Cysteine + H2O (R00891, EC 4.2.1.22). Catalysed by cystathionine beta-synthase: GXP71_01010.
  L-Serine <=> 5,10-Methylenetetrahydromethanopterin. L-Serine + 5,6,7,8-Tetrahydromethanopterin <=> 5,10-Methylenetetrahydromethanopterin + Glycine + H2O (R09099, EC 2.1.2.1). Catalysed by glycine hydroxymethyltransferase: GXP71_10655.
  Chitin <=> N-Acetyl-D-glucosamine. Chitin + H2O <=> N-Acetyl-D-glucosamine + Chitin (R01206, EC 3.2.1.14). Catalysed by chitinase: GXP71_20005.
  Chitin <=> Chitobiose. Chitin + H2O <=> Chitobiose + Chitin (R02334, EC 3.2.1.14). Catalysed by chitinase: GXP71_20005.
  Chitobiose <=> N-Acetyl-D-glucosamine. Chitobiose + H2O <=> 2 N-Acetyl-D-glucosamine (R00022, EC 3.2.1.52). Catalysed by beta-N-acetylhexosaminidase: GXP71_16860; hexosaminidase: GXP71_00585.
  Uroporphyrinogen I <=> Coproporphyrinogen I. Uroporphyrinogen I <=> Coproporphyrinogen I + 4 CO2 (R04972, EC 4.1.1.37). Catalysed by uroporphyrinogen decarboxylase: hemE.
  Heme <=> Heme O. Heme + H2O + trans,trans-Farnesyl diphosphate <=> Heme O + Diphosphate (R07411, EC 2.5.1.141). Catalysed by heme o synthase: GXP71_06265.
  Heme O <=> Heme A. Heme O + H2O + 2 Acceptor <=> Heme A + 2 Reduced acceptor (R07412, EC 1.17.99.9). Catalysed by heme a synthase: GXP71_05250.
  Hydroxyproline <=> L-1-Pyrroline-3-hydroxy-5-carboxylate. Hydroxyproline + NAD+ <=> L-1-Pyrroline-3-hydroxy-5-carboxylate + NADH + H+ (R03291, EC 1.5.1.2). Catalysed by pyrroline-5-carboxylate reductase: GXP71_12050.
  Hydroxyproline <=> L-1-Pyrroline-3-hydroxy-5-carboxylate. Hydroxyproline + NADP+ <=> L-1-Pyrroline-3-hydroxy-5-carboxylate + NADPH + H+ (R03293, EC 1.5.1.2). Catalysed by pyrroline-5-carboxylate reductase: GXP71_12050.
  alpha-D-Ribose 1-phosphate <=> D-Ribose 5-phosphate (R01057, EC 5.4.2.2). Catalysed by phosphoglucomutase: GXP71_15305.
  UMP <=> UTP. UTP + H2O <=> UMP + Diphosphate (R00662, EC 3.6.1.-). Catalysed by nucleoside triphosphate pyrophosphatase: GXP71_01605.
  UMP <=> Uridine. UMP + H2O <=> Uridine + Orthophosphate (R00963, EC 3.1.3.5). Catalysed by 5'-nucleotidase: GXP71_05055; 5'-nucleotidase: GXP71_13510; 5'/3'-nucleotidase: GXP71_19985.
  UMP <=> Uracil. UMP + Diphosphate <=> Uracil + 5-Phospho-alpha-D-ribose 1-diphosphate (R00966, EC 2.4.2.9). Catalysed by uracil phosphoribosyltransferase: upp (GXP71_14670); pyrimidine operon attenuation protein / uracil phosphoribosyltransferase: pyrR (GXP71_06805).
  UMP <=> Uridine. UTP + Uridine <=> UDP + UMP (R00967). Catalysed by uridine kinase: GXP71_10790.
  UMP <=> Uridine. GTP + Uridine <=> GDP + UMP (R00968, EC 2.7.1.48). Catalysed by uridine kinase: GXP71_10790.
  UMP <=> Uridine. ITP + Uridine <=> IDP + UMP (R00970). Catalysed by uridine kinase: GXP71_10790.
  UMP <=> Uridine. dGTP + Uridine <=> dGDP + UMP (R01880). Catalysed by uridine kinase: GXP71_10790.
  UMP <=> Uridine. dTTP + Uridine <=> dTDP + UMP (R02097). Catalysed by uridine kinase: GXP71_10790.
  UMP <=> Uridine. dCTP + Uridine <=> dCDP + UMP (R02327). Catalysed by uridine kinase: GXP71_10790.
  UMP <=> Uridine. dUTP + Uridine <=> dUDP + UMP (R02332). Catalysed by uridine kinase: GXP71_10790.
  Thiamin diphosphate <=> Thiamin monophosphate. Thiamin diphosphate + H2O <=> Thiamin monophosphate + Orthophosphate (R00615, EC 3.6.1.-). Catalysed by ribosome biogenesis GTPase / thiamine phosphate phosphatase: rsgA.
  Thiamin diphosphate <=> Thiamin triphosphate. Thiamin diphosphate + ADP <=> Thiamin triphosphate + AMP (R11319, EC 2.7.4.3). Catalysed by adenylate kinase: GXP71_11255.
  Inositol 1-phosphate <=> myo-Inositol. Inositol 1-phosphate + H2O <=> myo-Inositol + Orthophosphate (R01185, EC 3.1.3.25). Catalysed by myo-inositol-1(or 4)-monophosphatase: GXP71_07600.
  1-Phosphatidyl-D-myo-inositol <=> Phosphatidyl-myo-inositol monomannoside. GDP-D-mannose + 1-Phosphatidyl-D-myo-inositol <=> GDP + Phosphatidyl-myo-inositol monomannoside (R12038, EC 2.4.1.345). Catalysed by phosphatidyl-myo-inositol alpha-mannosyltransferase: GXP71_07115.
  Menaquinone <=> Menaquinol. Menaquinone + H+ + NADH <=> Menaquinol + NAD+ (R02964, EC 1.6.5.2). Catalysed by NAD(P)H dehydrogenase (quinone): GXP71_15630.
  2-Polyprenyl-6-methoxy-1,4-benzoquinone <=> 2-Polyprenyl-3-methyl-6-methoxy-1,4-benzoquinone. 2-Polyprenyl-6-methoxy-1,4-benzoquinone + S-Adenosyl-L-methionine <=> 2-Polyprenyl-3-methyl-6-methoxy-1,4-benzoquinone + S-Adenosyl-L-homocysteine (R08774). Catalysed by demethylmenaquinone methyltransferase / 2-methoxy-6-polyprenyl-1,4-benzoquinol methylase: GXP71_11690.
  Links Ubiquinol and Ubiquinone. 2 Ubiquinol + Oxygen + 4 H+ <=> 2 Ubiquinone + 2 H2O + 4 H+ (R11325, EC 7.1.1.7). Catalysed by cytochrome bd ubiquinol oxidase subunit I: GXP71_05565, GXP71_09305; cytochrome bd ubiquinol oxidase subunit II: GXP71_05570.
  meso-2,6-Diaminoheptanedioate <=> UDP-N-acetylmuramoyl-L-alanyl-gamma-D-glutamyl-meso-2,6-diaminopimelate. ATP + UDP-N-acetylmuramoyl-L-alanyl-D-glutamate + meso-2,6-Diaminoheptanedioate <=> ADP + Orthophosphate + UDP-N-acetylmuramoyl-L-alanyl-gamma-D-glutamyl-meso-2,6-diaminopimelate (R02788, EC 6.3.2.13). Catalysed by UDP-N-acetylmuramoyl-L-alanyl-D-glutamate--2,6-diaminopimelate ligase: GXP71_04845.
  UDP-N-acetylmuramoyl-L-alanyl-gamma-D-glutamyl-meso-2,6-diaminopimelate <=> UDP-N-acetylmuramoyl-L-alanyl-D-glutamyl-6-carboxy-L-lysyl-D-alanyl-D-alanine. ATP + UDP-N-acetylmuramoyl-L-alanyl-gamma-D-glutamyl-meso-2,6-diaminopimelate + D-Alanyl-D-alanine <=> ADP + Orthophosphate + UDP-N-acetylmuramoyl-L-alanyl-D-glutamyl-6-carboxy-L-lysyl-D-alanyl-D-alanine (R04617, EC 6.3.2.10). Catalysed by UDP-N-acetylmuramoyl-tripeptide--D-alanyl-D-alanine ligase: GXP71_04850.
  UDP-N-acetylmuramoyl-L-alanyl-D-glutamyl-6-carboxy-L-lysyl-D-alanyl-D-alanine <=> Undecaprenyl-diphospho-N-acetylmuramoyl-L-alanyl-D-glutamyl-meso-2,6-diaminopimeloyl-D-alanyl-D-alanine. UDP-N-acetylmuramoyl-L-alanyl-D-glutamyl-6-carboxy-L-lysyl-D-alanyl-D-alanine + di-trans,poly-cis-Undecaprenyl phosphate <=> UMP + Undecaprenyl-diphospho-N-acetylmuramoyl-L-alanyl-D-glutamyl-meso-2,6-diaminopimeloyl-D-alanyl-D-alanine (R05630, EC 2.7.8.13). Catalysed by phospho-N-acetylmuramoyl-pentapeptide-transferase: GXP71_04855.
  Undecaprenyl-diphospho-N-acetylmuramoyl-L-alanyl-D-glutamyl-meso-2,6-diaminopimeloyl-D-alanyl-D-alanine <=> Undecaprenyl-diphospho-N-acetylmuramoyl-(N-acetylglucosamine)-L-alanyl-D-glutamyl-meso-2,6-diaminopimeloyl-D-alanyl-D-alanine. Undecaprenyl-diphospho-N-acetylmuramoyl-L-alanyl-D-glutamyl-meso-2,6-diaminopimeloyl-D-alanyl-D-alanine + UDP-N-acetyl-alpha-D-glucosamine <=> Undecaprenyl-diphospho-N-acetylmuramoyl-(N-acetylglucosamine)-L-alanyl-D-glutamyl-meso-2,6-diaminopimeloyl-D-alanyl-D-alanine + UDP (R05032, EC 2.4.1.227). Catalysed by UDP-N-acetylglucosamine--N-acetylmuramyl-(pentapeptide) pyrophosphoryl-undecaprenol N-acetylglucosamine transferase: GXP71_04870.
  Sucrose <=> D-Glucose + D-Fructose. Sucrose + H2O <=> D-Fructose + D-Glucose (R00801, EC 3.2.1.10, 3.2.1.20). Catalysed by oligo-1,6-glucosidase: GXP71_02350; alpha-glucosidase: GXP71_08435, GXP71_08460, GXP71_09010, GXP71_09945.
  D-Glucose <=> Sucrose. D-Glucose + Levan <=> Sucrose + Levan (R05140, EC 2.4.1.10). Catalysed by levansucrase: GXP71_08935.
  Sucrose <=> D-Glucose 1-phosphate. Sucrose + Orthophosphate <=> D-Fructose + D-Glucose 1-phosphate (R00803, EC 2.4.1.7). Catalysed by sucrose phosphorylase: GXP71_05975.
  alpha,alpha-Trehalose <=> D-Glucose. alpha,alpha-Trehalose + H2O <=> 2 D-Glucose (R00010, EC 3.2.1.28). Catalysed by alpha,alpha-trehalase: GXP71_05575, GXP71_17850.
  UDP-glucose <=> alpha,alpha'-Trehalose 6-phosphate. UDP-glucose + alpha-D-Glucose 6-phosphate <=> UDP + alpha,alpha'-Trehalose 6-phosphate (R02737, EC 2.4.1.15). Catalysed by trehalose 6-phosphate synthase: GXP71_19490.
  alpha,alpha'-Trehalose 6-phosphate <=> alpha,alpha-Trehalose. alpha,alpha'-Trehalose 6-phosphate + H2O <=> alpha,alpha-Trehalose + Orthophosphate (R02778, EC 3.1.3.12). Catalysed by trehalose 6-phosphate phosphatase: otsB (GXP71_19485).
  Cellulose <=> Cellobiose. Cellulose + H2O <=> Cellulose + Cellobiose (R02886, EC 3.2.1.91). Catalysed by cellulose 1,4-beta-cellobiosidase: GXP71_06525.
  Cellobiose <=> D-Glucose. Cellobiose + H2O <=> 2 D-Glucose (R00306, EC 3.2.1.21). Catalysed by beta-glucosidase: GXP71_01925, GXP71_14125, bglX, GXP71_17125, GXP71_18760, GXP71_19325; beta-glucosidase: GXP71_00925, GXP71_01965.
  Cellobiose <=> D-Glucose 1-phosphate. Cellobiose + Orthophosphate <=> D-Glucose 1-phosphate + D-Glucose (R00952, EC 2.4.1.20). Catalysed by cellobiose phosphorylase: GXP71_17900.
  Cellulose <=> Cellodextrin. Cellulose + H2O <=> Cellulose + Cellodextrin (R11307, EC 3.2.1.4). Catalysed by endoglucanase: GXP71_04190, GXP71_04465, GXP71_05315, GXP71_06520, GXP71_10200, GXP71_12685, GXP71_16285, GXP71_16410, GXP71_16750, GXP71_18315, GXP71_18580, GXP71_19875.
  Cellodextrin <=> Cellobiose. Cellodextrin + (n-2) H2O <=> (n-2) D-Glucose + Cellobiose (R02887, EC 3.2.1.21). Catalysed by beta-glucosidase: GXP71_01925, GXP71_14125, bglX, GXP71_17125, GXP71_18760, GXP71_19325; beta-glucosidase: GXP71_00925, GXP71_01965.
  Cellodextrin <=> Cellobiose (R11308, EC 3.2.1.4, 3.2.1.91). Catalysed by endoglucanase: GXP71_04190, GXP71_04465, GXP71_05315, GXP71_06520, GXP71_10200, GXP71_12685, GXP71_16285, GXP71_16410, GXP71_16750, GXP71_18315, GXP71_18580, GXP71_19875; cellulose 1,4-beta-cellobiosidase: GXP71_06525.
  beta-D-Glucoside <=> D-Glucose. beta-D-Glucoside + H2O <=> D-Glucose + ROH (R03527, EC 3.2.1.21). Catalysed by beta-glucosidase: GXP71_01925, GXP71_14125, bglX, GXP71_17125, GXP71_18760, GXP71_19325; beta-glucosidase: GXP71_00925, GXP71_01965.
  L-Xylulose <=> L-Xylulose 1-phosphate. ATP + L-Xylulose <=> ADP + L-Xylulose 1-phosphate (R01902, EC 2.7.1.5). Catalysed by rhamnulokinase: GXP71_13730.
  L-Arabinose <=> L-Ribulose (R01761, EC 5.3.1.4). Catalysed by L-arabinose isomerase: araA (GXP71_12030).
  O-Succinyl-L-homoserine <=> 2-Oxobutanoate. O-Succinyl-L-homoserine + H2O <=> 2-Oxobutanoate + Succinate + Ammonia (R00999, EC 2.5.1.48). Catalysed by cystathionine gamma-synthase: GXP71_01065, GXP71_09435.
  O-Succinyl-L-homoserine <=> L-Homocysteine. O-Succinyl-L-homoserine + Hydrogen sulfide <=> L-Homocysteine + Succinate (R01288, EC 2.5.1.48, 2.5.1.-). Catalysed by cystathionine gamma-synthase: GXP71_01065, GXP71_09435; O-succinylhomoserine sulfhydrylase: GXP71_13240.
  3-Hydroxyanthranilate <=> Cinnavalininate. 2 3-Hydroxyanthranilate + 4 Oxygen <=> Cinnavalininate + 2 Superoxide + 2 Hydrogen peroxide + 2 H+ (R02670, EC 1.11.1.6). Catalysed by catalase: GXP71_05010.
  Nicotinate D-ribonucleotide <=> Nicotinate. Nicotinate D-ribonucleotide + Diphosphate + ADP + Orthophosphate <=> Nicotinate + 5-Phospho-alpha-D-ribose 1-diphosphate + ATP + H2O + H+ (R01724, EC 6.3.4.21). Catalysed by nicotinate phosphoribosyltransferase: GXP71_03575, GXP71_12635.
  Nicotinate <=> Nicotinamide. Nicotinamide + H2O <=> Nicotinate + Ammonia (R01268, EC 3.5.1.19). Catalysed by nicotinamidase/pyrazinamidase: GXP71_00610, GXP71_12630.
  Nicotinate D-ribonucleotide <=> Deamino-NAD+. Deamino-NAD+ + H2O <=> AMP + Nicotinate D-ribonucleotide (R03004, EC 3.6.1.22). Catalysed by NAD+ diphosphatase: nudC (GXP71_10515).
  Nicotinate D-ribonucleotide <=> Nicotinate D-ribonucleoside. Nicotinate D-ribonucleotide + H2O <=> Nicotinate D-ribonucleoside + Orthophosphate (R03346, EC 3.1.3.5). Catalysed by 5'-nucleotidase: GXP71_05055; 5'-nucleotidase: GXP71_13510; 5'/3'-nucleotidase: GXP71_19985.
  Nicotinate D-ribonucleoside <=> Nicotinate. Nicotinate D-ribonucleoside + Orthophosphate <=> Nicotinate + alpha-D-Ribose 1-phosphate + H+ (R02295, EC 2.4.2.1). Catalysed by purine-nucleoside phosphorylase: GXP71_01565.
  NAD+ <=> NADP+. ATP + NAD+ <=> ADP + NADP+ (R00104, EC 2.7.1.23). Catalysed by NAD+ kinase: GXP71_05185.
  NAD+ <=> NADP+. NADPH + NAD+ <=> NADP+ + NADH (R00112, EC 1.6.1.1). Catalysed by NAD(P) transhydrogenase: sthA (GXP71_14390).
  NAD+ <=> NADP+. NADPH + NAD+ + H+ <=> NADP+ + NADH + H+ (R13176, EC 7.1.1.1). Catalysed by proton-translocating NAD(P)+ transhydrogenase subunit alpha: GXP71_00880; proton-translocating NAD(P)+ transhydrogenase subunit beta: pntB (GXP71_00885).
  dGDP <=> dGTP. dGTP + Pyruvate <=> dGDP + Phosphoenolpyruvate (R01858, EC 2.7.1.40). Catalysed by pyruvate kinase: pyk.
  dGDP <=> dGMP. ATP + dGMP <=> ADP + dGDP (R02090, EC 2.7.4.8). Catalysed by guanylate kinase: gmk.
  dCDP <=> dCMP. ATP + dCMP <=> ADP + dCDP (R01665, EC 2.7.4.25). Catalysed by CMP/dCMP kinase: cmk.
  dCDP <=> dCMP. dCDP + H2O <=> dCMP + Orthophosphate (R01667, EC 3.6.1.12). Catalysed by dCTP diphosphatase: GXP71_19995.
  Links Enzyme N6-(lipoyl)lysine + 4-Methyl-2-oxopentanoate and [Dihydrolipoyllysine-residue (2-methylpropanoyl)transferase] S-(3-methylbutanoyl)dihydrolipoyllysine. 4-Methyl-2-oxopentanoate + Enzyme N6-(lipoyl)lysine <=> [Dihydrolipoyllysine-residue (2-methylpropanoyl)transferase] S-(3-methylbutanoyl)dihydrolipoyllysine + CO2 (R01702, EC 1.2.4.4). Catalysed by 2-oxoisovalerate dehydrogenase E1 component subunit alpha: pdhA; 2-oxoisovalerate dehydrogenase E1 component subunit beta: GXP71_03115, GXP71_17645.
  1,4-beta-D-Mannan <=> D-Mannose. 1,4-beta-D-Mannan + (n-1) H2O <=> n D-Mannose (R01332, EC 3.2.1.78). Catalysed by mannan endo-1,4-beta-mannosidase: GXP71_12080, GXP71_12270.
  L-Alanine <=> Pyruvate. L-Alanine + NAD+ + H2O <=> Pyruvate + Ammonia + NADH + H+ (R00396, EC 1.4.1.1). Catalysed by alanine dehydrogenase: ald (GXP71_05720).
  L-Alanine <=> D-Alanine (R00401, EC 5.1.1.1). Catalysed by alanine racemase: alr (GXP71_11110).
  2,3-Dihydroxytoluene <=> 2-Hydroxy-6-keto-2,4-heptadienoate. 2,3-Dihydroxytoluene + Oxygen <=> 2-Hydroxy-6-keto-2,4-heptadienoate (R04089, EC 1.13.11.2). Catalysed by catechol 2,3-dioxygenase: GXP71_08850.
  Indole <=> L-Tryptophan. L-Serine + Indole <=> L-Tryptophan + H2O (R00674, EC 4.2.1.20). Catalysed by tryptophan synthase alpha chain: GXP71_05900; tryptophan synthase beta chain: trpB; tryptophan synthase beta chain: GXP71_05080.
  D-Gluconic acid <=> 6-Phospho-D-gluconate. ATP + D-Gluconic acid <=> ADP + 6-Phospho-D-gluconate (R01737, EC 2.7.1.12). Catalysed by gluconokinase: GXP71_03920, GXP71_09000, GXP71_15365.
  O-Phospho-L-serine <=> L-Cysteine. O-Phospho-L-serine + Hydrogen sulfide <=> L-Cysteine + Orthophosphate (R07274, EC 2.5.1.47). Catalysed by cysteine synthase: cysK.
  Thymine <=> Thymidine. Thymidine + Orthophosphate <=> Thymine + 2-Deoxy-D-ribose 1-phosphate (R01570, EC 2.4.2.4). Catalysed by thymidine phosphorylase: GXP71_01520.
  Thymidine <=> dTMP. ATP + Thymidine <=> ADP + dTMP (R01567, EC 2.7.1.21). Catalysed by thymidine kinase: GXP71_07610.
  dTTP <=> dTMP. dTTP + H2O <=> dTMP + Diphosphate (R11323, EC 3.6.1.-). Catalysed by nucleoside triphosphate pyrophosphatase: GXP71_01605.
  Thymidine <=> dTMP. dTMP + H2O <=> Thymidine + Orthophosphate (R01569, EC 3.1.3.5). Catalysed by 5'-nucleotidase: GXP71_05055; 5'-nucleotidase: GXP71_13510; 5'/3'-nucleotidase: GXP71_19985.
  3-Oxopimeloyl-CoA <=> Glutaryl-CoA. 3-Oxopimeloyl-CoA + CoA <=> Glutaryl-CoA + Acetyl-CoA (R05586, EC 2.3.1.16). Catalysed by acetyl-CoA acyltransferase: GXP71_07455.
  Biotin <=> Biotinyl-5'-AMP. ATP + Biotin <=> Diphosphate + Biotinyl-5'-AMP (R01074, EC 6.3.4.15). Catalysed by BirA family transcriptional regulator, biotin operon repressor / biotin---[acetyl-CoA-carboxylase] ligase: GXP71_01635.
  Biotinyl-5'-AMP <=> Holo-[carboxylase]. Biotinyl-5'-AMP + Apo-[carboxylase] <=> AMP + Holo-[carboxylase] (R05145, EC 6.3.4.15). Catalysed by BirA family transcriptional regulator, biotin operon repressor / biotin---[acetyl-CoA-carboxylase] ligase: GXP71_01635.
  Urea <=> Urea-1-carboxylate. ATP + Urea + HCO3- <=> ADP + Orthophosphate + Urea-1-carboxylate (R00774, EC 6.3.4.6). Catalysed by urea/guanidine carboxylase: uca (GXP71_14845), uca (GXP71_19665).
  Urea-1-carboxylate <=> CO2. Urea-1-carboxylate + H2O <=> 2 CO2 + 2 Ammonia (R00005, EC 3.5.1.54). Catalysed by allophanate hydrolase: atzF (GXP71_19670).
  HCO3- <=> CO2. HCO3- + H+ <=> CO2 + H2O (R10092, EC 4.2.1.1). Catalysed by carbonic anhydrase: GXP71_01175.
  ADP-glucose <=> alpha-Maltose 1-phosphate. ADP-glucose + D-Glucose 1-phosphate <=> ADP + alpha-Maltose 1-phosphate (R11530, EC 2.4.1.342). Catalysed by alpha-maltose-1-phosphate synthase: glgA (GXP71_05390).
  alpha-Maltose 1-phosphate <=> Amylose. alpha-Maltose 1-phosphate + Amylose(n) <=> Orthophosphate + Amylose(n+2) (R09994, EC 2.4.99.16). Catalysed by starch synthase (maltosyl-transferring): GXP71_02090.
  Starch <=> Dextrin. Starch <=> Dextrin + Maltose (R02112, EC 3.2.1.1, 3.2.1.133). Catalysed by alpha-amylase: GXP71_04055; cyclomaltodextrinase / maltogenic alpha-amylase / neopullulanase: GXP71_16220; maltose alpha-D-glucosyltransferase / alpha-amylase: treS (GXP71_02085).
  Cyclomaltodextrin <=> Maltodextrin. Cyclomaltodextrin + H2O <=> Maltodextrin (R03122, EC 3.2.1.54). Catalysed by cyclomaltodextrinase / maltogenic alpha-amylase / neopullulanase: GXP71_16220.
  Maltodextrin <=> Maltose. Maltodextrin + H2O <=> Maltose (R11262, EC 3.2.1.1, 3.2.1.133). Catalysed by alpha-amylase: GXP71_04055; cyclomaltodextrinase / maltogenic alpha-amylase / neopullulanase: GXP71_16220; maltose alpha-D-glucosyltransferase / alpha-amylase: treS.
  Maltose <=> D-Glucose. Maltose + H2O <=> 2 D-Glucose (R00028, EC 3.2.1.20). Catalysed by alpha-glucosidase: GXP71_08435, GXP71_08460, GXP71_09010, GXP71_09945.
  Maltose <=> alpha,alpha-Trehalose (R01557, EC 5.4.99.16). Catalysed by maltose alpha-D-glucosyltransferase / alpha-amylase: treS.
  Maltose <=> D-Glucose. Amylose + n D-Glucose <=> n Maltose (R05196, EC 2.4.1.25). Catalysed by 4-alpha-glucanotransferase: malQ.
  Maltose <=> alpha-Maltose 1-phosphate. ATP + Maltose <=> ADP + alpha-Maltose 1-phosphate (R09945, EC 2.7.1.175). Catalysed by maltokinase: GXP71_02080.
  Tetrahydrobiopterin <=> 4a-Hydroxytetrahydrobiopterin. L-Phenylalanine + Tetrahydrobiopterin + Oxygen <=> L-Tyrosine + 4a-Hydroxytetrahydrobiopterin (R07211, EC 1.14.16.1). Catalysed by phenylalanine-4-hydroxylase: GXP71_06030.
  4a-Hydroxytetrahydrobiopterin <=> Dihydrobiopterin. 4a-Hydroxytetrahydrobiopterin <=> Dihydrobiopterin + H2O (R04734, EC 4.2.1.96). Catalysed by 4a-hydroxytetrahydrobiopterin dehydratase: GXP71_02240.
  Tetrahydrobiopterin <=> 7,8-Dihydrobiopterin. Tetrahydrobiopterin + NADP+ <=> 7,8-Dihydrobiopterin + NADPH + H+ (R11765, EC 1.5.1.3). Catalysed by dihydrofolate reductase: GXP71_04525.
  Naringenin <=> Naringenin 7-O-beta-D-glucoside. Naringenin 7-O-beta-D-glucoside + H2O <=> Naringenin + beta-D-Glucose (R13081, EC 3.2.1.21). Catalysed by beta-glucosidase: GXP71_01925, GXP71_14125, bglX, GXP71_17125, GXP71_18760, GXP71_19325; beta-glucosidase: GXP71_00925, GXP71_01965.
  (S)-4-Hydroxymandelonitrile <=> Dhurrin. Dhurrin + H2O <=> (S)-4-Hydroxymandelonitrile + beta-D-Glucose (R10035, EC 3.2.1.21). Catalysed by beta-glucosidase: GXP71_01925, GXP71_14125, bglX, GXP71_17125, GXP71_18760, GXP71_19325; beta-glucosidase: GXP71_00925, GXP71_01965.
  Sphinganine 1-phosphate <=> Ethanolamine phosphate. Sphinganine 1-phosphate <=> Ethanolamine phosphate + Hexadecanal (R02464, EC 4.1.2.27). Catalysed by sphinganine-1-phosphate aldolase: GXP71_06810.
  Reduced FMN <=> FMN. Reduced FMN + NADP+ <=> FMN + NADPH + H+ (R05706, EC 1.5.1.38). Catalysed by FMN reductase: GXP71_12395, GXP71_14575.
  2-Hydroxyhepta-2,4-dienedioate <=> 2,4-Dihydroxyhept-2-enedioate. 2-Hydroxyhepta-2,4-dienedioate + H2O <=> 2,4-Dihydroxyhept-2-enedioate (R06897, EC 4.2.1.-). Catalysed by 2-oxo-hept-3-ene-1,7-dioate hydratase: GXP71_05995.
  2-Oxohept-3-enedioate <=> 2,4-Dihydroxyhept-2-enedioate. 2-Oxohept-3-enedioate + H2O <=> 2,4-Dihydroxyhept-2-enedioate (R04132, EC 4.2.1.-). Catalysed by 2-oxo-hept-3-ene-1,7-dioate hydratase: GXP71_05995.
  5-Oxoproline <=> L-Glutamate. ATP + 5-Oxoproline + 2 H2O <=> ADP + Orthophosphate + L-Glutamate (R00251, EC 3.5.2.9). Catalysed by 5-oxoprolinase (ATP-hydrolysing) subunit A: GXP71_12190.
  Propanoate <=> Propanoyl-CoA. ATP + Propanoate + CoA <=> AMP + Diphosphate + Propanoyl-CoA (R00925, EC 6.2.1.1). Catalysed by acetyl-CoA synthetase: acs.
  Propanoate <=> Propanoyl phosphate. ATP + Propanoate <=> ADP + Propanoyl phosphate (R01353, EC 2.7.2.1). Catalysed by acetate kinase: GXP71_10950.
  D-Tagatose 6-phosphate <=> D-Tagatose 1,6-bisphosphate. D-Tagatose 6-phosphate + ATP <=> D-Tagatose 1,6-bisphosphate + ADP (R03236, EC 2.7.1.11). Catalysed by ATP-dependent phosphofructokinase / diphosphate-dependent phosphofructokinase: GXP71_06135.
  myo-Inositol 4-phosphate <=> myo-Inositol. myo-Inositol 4-phosphate + H2O <=> myo-Inositol + Orthophosphate (R01186, EC 3.1.3.25). Catalysed by myo-inositol-1(or 4)-monophosphatase: GXP71_07600.
  Glycerone <=> Glycerone phosphate. Phosphoenolpyruvate + Glycerone <=> Pyruvate + Glycerone phosphate (R01012, EC 2.7.1.121). Catalysed by phosphoenolpyruvate---glycerone phosphotransferase subunit DhaK: dhaK (GXP71_04210); phosphoenolpyruvate---glycerone phosphotransferase subunit DhaL: dhaL (GXP71_04215); phosphoenolpyruvate---glycerone phosphotransferase subunit DhaM: GXP71_04220.
  3,4-Dihydroxymandelaldehyde <=> 3,4-Dihydroxyphenylethyleneglycol. 3,4-Dihydroxyphenylethyleneglycol + NAD+ <=> 3,4-Dihydroxymandelaldehyde + NADH + H+ (R04880, EC 1.1.1.1). Catalysed by acetaldehyde dehydrogenase / alcohol dehydrogenase: adhE.
  L-Glutamate 5-semialdehyde <=> L-Glutamate. L-Glutamate 5-semialdehyde + NAD+ + H2O <=> L-Glutamate + NADH + H+ (R00245, EC 1.2.1.88). Catalysed by RHH-type transcriptional regulator, proline utilization regulon repressor / proline dehydrogenase / delta 1-pyrroline-5-carboxylate dehydrogenase: GXP71_09895.
  D-Galactose <=> D-Tagatose (R13545, EC 5.3.1.4). Catalysed by L-arabinose isomerase: araA.
  Arabinan <=> L-Arabinose. Arabinan + H2O <=> Arabinan + L-Arabinose (R01762, EC 3.2.1.55). Catalysed by alpha-L-arabinofuranosidase: GXP71_05525, GXP71_11830, GXP71_13480, GXP71_13845; arabinoxylan arabinofuranohydrolase: GXP71_08010.
